SRR9274807.asm1 (Gibbons-Lab/2021_microbiome_course_data): Exchange and demand reactions
Organism: an organism or community that the file does not name
221 reactions.

Boundary reactions, cytosol, leaves the system: 2-Octaprenyl-6-hydroxyphenol; P-Cresol; 4-Hydroxy-benzyl alcohol; Lipoate (protein bound).
Boundary reactions, extracellular space, both ways: (S)-Propane-1,2-diol; 2,5-diketo-D-gluconate; 2-Aminoethylphosphonate; 2-Dehydro-D-gluconate; N 2 methyl 3 5 dinitrophenyl 4 methyl 3 5 dinitroaniline; 2 methylpropanoic acid; 2-Phosphoglycolate; N N bis 3 5 dinitrotolyl amine; 3 methylbutanoic acid; 4-Aminobutanoate; 4-Amino-5-hydroxymethyl-2-methylpyrimidine; 4-Hydroxybenzoate; Trans 4 Hydroxy L proline; 5'-deoxyribose; L-alanine-L-glutamate; Alpha L Arabinan; L-Cysteate; 3 hydroxy 5Z 8Z tetradecedienic acid; L Arabinitol; Acetoacetate; Acetaldehyde; N-Acetyl-D-glucosamine; N-Acetyl-D-mannosamine; N-Acetylneuraminate; R Acetoin; Acetamide; Adenine; 2-Oxoglutarate; Beta-Alanine; Ala L asp L; Ala L glu L; D-Alanine; L-Alanine; N-Acetyl-D-glucosamine(anhydrous)N-Acetylmuramic acid; L-Arabinose; Alpha-L-Arabinan (3 subunits); Arbutin 6-phosphate; Arbutin; L-Arginine; L-Ascorbate; L-Asparagine; Arsenite; L-Aspartate; Biotin; Benzyl alcohol; Calcium; Cellobiose; Cys Gly; Choline; N,N'-diacetylchitobiose; Citrate; Chloride; CO2; Carbon monoxide; Coenzyme A; Co2+; Creatine cytosol; L-Carnitine; Creatinine; Copper; L-Cysteine; Decanoate (n-C10:0); Dextrin; 4,5-dihydroxy-2,3-pentanedione; Deoxyribose; 1-deoxy-D-xylulose; Enterochelin; Ethanolamine; Fe2+; Iron (Fe3+); Fe(III)dicitrate; Ferrypyoverdine P putida KT2440 specific; Fe-enterobactin; Folate; N-Formimidoyl-L-glutamate; D-Fructose; L-fuculose; Sn-Glycero-3-phosphocholine; Sn-Glycero-3-phosphoethanolamine; Glycerophosphoglycerol; Sn-Glycero-3-phospho-1-inositol; Glycerophosphoserine; Beta D-Galactose; D-Galactose; Galactitol; D-Glucosamine; Glycolaldehyde; D-Glucose; Alpha D-glucose; L-Glutamine; L-Glutamate; Beta-1,3/1,4-glucan (Barley, n=4, Glc beta1->3,4 Glc); Beta-1,3/1,4-glucan (Barley, n=6, Glc beta1->3,4 Glc); Gly asn L; Gly asp L; Glycine; Gly glu L; Gly pro L C7H12N2O3; D-Glyceraldehyde; Glycine betaine; Glycerol 3-phosphate; Glycerol; Glycolate; Reduced glutathione; Guanine; H2O; Hydrogen sulfide; H+; Bicarbonate; Hexanesulfonate; L-Histidine; L-Homoserine; Hexanoate (n-C6:0); Hypoxanthine; Isobutanol; Isocitrate; L-Isoleucine; Indole 3 acetate; Myo-Inositol; Iron bound extracellular staphyloferrin A; Iron bound extracellular staphyloferrin B; Potassium; Lactose; L-Leucine; Lipoate; Laminaribiose; L-Lysine; D-Malate; L-Malate; Maltose; Maltoheptaose; Maltohexaose; Maltotriose; Maltotetraose; D-Mannose; Mannobiose (beta-1,4); Mannotriose (beta-1,4); Melibiose; Methanol; Met L ala L C8H16N2O3S; D-Methionine; L-Methionine; L methionine R oxide; L Methionine S oxide; L-methionine-R-sulfoxide; L-Methionine Sulfoxide; Magnesium; S-Methyl-L-methionine; Manganese; D-Mannitol 1-phosphate.
Boundary reactions, extracellular space, both ways: D-Mannitol; Molybdate; Methanesulfonate; Nicotinamide; Ammonium; Nitrite; Nitrate; O2; Octanoate (n-C8:0); Ornithine; Oxalate; Phenylacetaldehyde; Phenylethyl alcohol; Phenethylamine; L-Phenylalanine; Protoheme; Phosphate; Propionate (n-C3:0); Propanoyl phosphate; Diphosphate; L-Proline; Proline-histidine-glutamine tripeptide; Putrescine; Pyoverdine P putida specific; Raffinose; D-Ribose; Riboflavin C17H20N4O6; L-Rhamnose; Sulfur; Salmochelin-S4; Salmochelin-S4-Fe-III; D-Sorbitol; Selenate; D-Serine; L-Serine; Serine-glutamine-glycine tripeptide; Shikimate; Selenite; Sulfite; Sulfate; Spermidine; Staphyloferrin A; Staphyloferrin B; Succinate; Sucrose; L-tartrate; Taurine; Tetrathionate; Thiamin; L-Threonine; 2 4 6 Trinitrotoluene; Trehalose; L-Tryptophan; Thiosulfate; L-Tyrosine; Undecaprenyl diphosphate; Undecaprenyl phosphate; Uracil; Urate; Urea; L-Valine; Xanthine; Xylotriose; D-Xylose; Xylan (4 backbone units, 1 glcur side chain); Xylobiose; Zinc.